AGORA2 Campylobacter coli 2553: Purine catabolism
Organism: Campylobacter coli 2553
10 reactions and 6 genes.

- 5-amino-1-(5-phospho-D-ribosyl)imidazole-4-carboxylate + H+ -> 5-amino-1-(5-phospho-D-ribosyl)imidazole + CO2 in the cytosol. 5aizc decarboxylase (EC 4.1.1.21), encoded by (unknown gene and CCO106_RS07105) or CCO106_RS07105.
- 5-Hydroxyisourate + H2O <-> 5-Hydroxy-2-oxo-4-ureido-2,5-dihydro-1H-imidazole-5-carboxylate + H+ in the cytosol. 5-Hydroxyisourate amidohydrolase, encoded by CCO106_RS02955 or WP_002790081.1 or WP_002790457.1.
- Nebularine + phosphate <-> Purine + alpha-D-Ribose 1-phosphate in the cytosol. Purine nucleoside:orthophosphate ribosyltransferase, encoded by FOC43_RS07225.
- Guanosine + phosphate <-> Guanine + alpha-D-Ribose 1-phosphate in the cytosol. Purine-Nucleoside Phosphorylase (Guanosine) (EC 2.4.2.1, 2.4.2.15), encoded by FOC43_RS07225.
- Deoxyguanosine + phosphate <-> 2-Deoxy-D-ribose 1-phosphate + Guanine in the cytosol. Purine-Nucleoside Phosphorylase (Deoxyguanosine) (EC 2.4.2.1, 2.4.2.4), encoded by FOC43_RS07225.
- 2-deoxyadenosine + phosphate <-> 2-Deoxy-D-ribose 1-phosphate + Adenine in the cytosol. Purine-Nucleoside Phosphorylase (Deoxyadenosine) (EC 2.4.2.1), encoded by FOC43_RS07225.
- Deoxyinosine + phosphate <-> 2-Deoxy-D-ribose 1-phosphate + Hypoxanthine in the cytosol. Purine-Nucleoside Phosphorylase (Deoxyinosine) (EC 2.4.2.1, 2.4.2.4), encoded by FOC43_RS07225.
- Inosine + phosphate <-> Hypoxanthine + alpha-D-Ribose 1-phosphate in the cytosol. Purine-Nucleoside Phosphorylase (Inosine) (EC 2.4.2.1, 2.4.2.15), encoded by FOC43_RS07225.
- 5-Ureido-4-imidazole carboxylate + H2O + 2 H+ <-> 4-Amino-5-imidazolecarboxylic acid + CO2 + Ammonium in the cytosol. 5-Ureido-4-imidazole carboxylate hydrolase, encoded by CCO106_RS03280.
- H2O + Ureidoglycine <-> Ammonium + (-)-Ureidoglycolate in the cytosol. Ureidoglycine aminohydrolase (EC 3.5.3.26), encoded by CCO106_RS03280.

Genes: CCO106_RS07105, CCO106_RS02955, WP_002790081.1, WP_002790457.1, FOC43_RS07225, CCO106_RS03280